# One carbon pool by folate - Granulibacter bethesdensis CGDNIH4
KEGG pathway gbs00670
Organism: Granulibacter bethesdensis CGDNIH4 (Prokaryotes > Bacteria > Alphaproteobacteria > Granulibacter)
Derived from the reference map by orthology, which does not show that the pathway is active here.
Class: Metabolism > Metabolism of cofactors and vitamins

## C1-unit interconversion, prokaryotes (module M00140, complete in this genome)
(1) Tetrahydrofolate <=> 5,10-Methylenetetrahydrofolate. 5,10-Methylenetetrahydrofolate + Glycine + H2O <=> Tetrahydrofolate + L-Serine (R00945, EC 2.1.2.1). Catalysed by glycine hydroxymethyltransferase: GbCGDNIH4_1008.
(2) 5,10-Methylenetetrahydrofolate <=> 5,10-Methenyltetrahydrofolate. 5,10-Methylenetetrahydrofolate + NADP+ <=> 5,10-Methenyltetrahydrofolate + NADPH (R01220, EC 1.5.1.5). Catalysed by methylenetetrahydrofolate/methylenetetrahydromethanopterin dehydrogenase (NADP+): GbCGDNIH4_0050.
(3) 5,10-Methenyltetrahydrofolate <=> 10-Formyltetrahydrofolate. 5,10-Methenyltetrahydrofolate + H2O <=> 10-Formyltetrahydrofolate + H+ (R01655, EC 3.5.4.9). Catalysed by methenyltetrahydrofolate cyclohydrolase: GbCGDNIH4_0051.
(4) 10-Formyltetrahydrofolate <=> Tetrahydrofolate. Tetrahydrofolate + Formate + ATP <=> ADP + Orthophosphate + 10-Formyltetrahydrofolate (R00943, EC 6.3.4.3). Catalysed by formate--tetrahydrofolate ligase: GbCGDNIH4_0047.

## Betaine biosynthesis, choline => betaine (module M00555, complete in this genome)
(1) Choline => Betaine aldehyde. Choline + Acceptor <=> Betaine aldehyde + Reduced acceptor (R01025, EC 1.1.99.1). Catalysed by choline dehydrogenase: GbCGDNIH4_1607.
(2) Betaine aldehyde => Betaine. Betaine aldehyde + NAD+ + H2O <=> Betaine + NADH + 2 H+ (R02565, EC 1.2.1.8). Catalysed by betaine-aldehyde dehydrogenase: GbCGDNIH4_1608. Alternatively: Betaine aldehyde + NADP+ + H2O <=> Betaine + NADPH + 2 H+ (R02566, EC 1.2.1.8). Catalysed by betaine-aldehyde dehydrogenase: GbCGDNIH4_1608.

## Methionine degradation (module M00035, partly present)
(1) L-Methionine => S-Adenosyl-L-methionine. Orthophosphate + Diphosphate + S-Adenosyl-L-methionine <=> ATP + L-Methionine + H2O (R00177, EC 2.5.1.6). Catalysed by S-adenosylmethionine synthetase: GbCGDNIH4_2399.
(2) S-Adenosyl-L-methionine => S-Adenosyl-L-homocysteine. Reaction R04858. No gene is listed for this step.
(3) S-Adenosyl-L-homocysteine => L-Homocysteine. S-Adenosyl-L-homocysteine + H2O <=> Adenosine + L-Homocysteine (R00192, EC 3.13.2.1). Catalysed by adenosylhomocysteinase: GbCGDNIH4_0064.
(4) L-Serine + L-Homocysteine => L-Cystathionine. Reaction R01290. No gene is listed for this step.

## Further reactions
  5-Methyltetrahydrofolate <=> Tetrahydrofolate. 5-Methyltetrahydrofolate + L-Homocysteine <=> Tetrahydrofolate + L-Methionine (R00946, EC 2.1.1.13). Catalysed by 5-methyltetrahydrofolate--homocysteine methyltransferase: GbCGDNIH4_0151.
  5,10-Methylenetetrahydrofolate <=> Tetrahydrofolate. 5,10-Methylenetetrahydrofolate + dUMP + NADPH + H+ <=> Tetrahydrofolate + dTMP + NADP+ (R06613, EC 2.1.1.148). Catalysed by thymidylate synthase (FAD): GbCGDNIH4_1809.
  5,10-Methylenetetrahydrofolate => 5-Methyltetrahydrofolate. 5-Methyltetrahydrofolate + NAD+ <=> 5,10-Methylenetetrahydrofolate + NADH + H+ (R07168, EC 1.5.1.54). Catalysed by methylenetetrahydrofolate reductase (NADH): GbCGDNIH4_0206.
  Folinic acid => 5,10-Methenyltetrahydrofolate. ATP + Folinic acid + H+ <=> ADP + Orthophosphate + 5,10-Methenyltetrahydrofolate (R02301, EC 6.3.3.2). Catalysed by 5-formyltetrahydrofolate cyclo-ligase: GbCGDNIH4_1094.
  5,10-Methenyltetrahydrofolate => Tetrahydrofolate. 5'-Phosphoribosylglycinamide + 5,10-Methenyltetrahydrofolate + H2O <=> 5'-Phosphoribosyl-N-formylglycinamide + Tetrahydrofolate (R04326, EC 2.1.2.2). Catalysed by phosphoribosylglycinamide formyltransferase 1: GbCGDNIH4_2038.
  10-Formyltetrahydrofolate <=> Tetrahydrofolate. 10-Formyltetrahydrofolate + 5'-Phosphoribosylglycinamide <=> Tetrahydrofolate + 5'-Phosphoribosyl-N-formylglycinamide (R04325, EC 2.1.2.2). Catalysed by phosphoribosylglycinamide formyltransferase 1: GbCGDNIH4_2038.
  10-Formyltetrahydrofolate <=> Tetrahydrofolate. 10-Formyltetrahydrofolate + 1-(5'-Phosphoribosyl)-5-amino-4-imidazolecarboxamide <=> Tetrahydrofolate + 1-(5'-Phosphoribosyl)-5-formamido-4-imidazolecarboxamide (R04560, EC 2.1.2.3). Catalysed by phosphoribosylaminoimidazolecarboxamide formyltransferase / IMP cyclohydrolase: GbCGDNIH4_1647.
  L-Homocysteine => L-Methionine. S-Methyl-L-methionine + L-Homocysteine <=> 2 L-Methionine (R11063, EC 2.1.1.10). Catalysed by homocysteine S-methyltransferase: GbCGDNIH4_1976.

## Other genes on the map
  GbCGDNIH4_1187: Dihydrolipoamide dehydrogenase [K00382; EC 1.8.1.4]
  GbCGDNIH4_2066: Dihydrolipoamide dehydrogenase [K00382; EC 1.8.1.4]

## Modules complete in this genome
  C1-unit interconversion, prokaryotes (M00140)
  Betaine biosynthesis, choline => betaine (M00555)
